Glutathione metabolism in Acinetobacter baumannii OIFC110
Subsystem of AGORA2 Acinetobacter baumannii OIFC110, a genome-scale metabolic model of Acinetobacter baumannii OIFC110, version 2.01. It holds 7 reactions and 11 genes.

1. (5-Glutamyl)-peptide:amino-acid 5-glutamyltransferase, EC 2.3.2.2
   L-3-Cyanoalanine + L-glutamate + H+ ⇌ gamma-Glutamyl-beta-cyanoalanine + H2O  (cytosol)
   Genes: ACIN5110_RS05490

2. (5-Glutamyl)-peptide:amino-acid 5-glutamyltransferase, EC 2.3.2.2
   L-3-Cyanoalanine + L-glutamate + 2 H+ → gamma-Glutamyl-3-aminopropiononitrile + CO2 + H2O  (cytosol)
   Genes: ACIN5110_RS05490

3. Alanyl Aminopeptidase (Cys-Gly), EC 3.4.11.1, 3.4.11.2, 3.4.11.23, 3.4.13.-, 3.4.13.18
   L-cysteinylglycine + H2O → L-cysteine + Glycine  (cytosol)
   Genes: (ACIN5110_RS19380 or ACIN5110_RS21215) or ACIN5110_RS11080 or (ACIN5110_RS20550 or ACIN5110_RS19225) or ACIN5110_RS19640

4. Gamma-Glutamylcysteine Synthetase, EC 6.3.2.2
   ATP + L-cysteine + L-glutamate → ADP + gamma-L-Glutamyl-L-cysteine + H+ + phosphate  (cytosol)
   Genes: ACIN5110_RS14090

5. Glutathione Synthetase, EC 6.3.2.3
   ATP + gamma-L-Glutamyl-L-cysteine + Glycine → ADP + Reduced glutathione + H+ + phosphate  (cytosol)
   Genes: ACIN5110_RS13945

6. Glutathione Peroxidase, EC 1.11.1.9
   2 Reduced glutathione + Hydrogen peroxide → Oxidized glutathione + 2 H2O  (cytosol)
   Genes: ACIN5110_RS09005 or ACIN5110_RS15810

7. Gamma-glutamyltransferase, EC 2.3.2.2
   L-cysteinylglycine + L-glutamate → Reduced glutathione + H2O  (cytosol)
   Genes: ACIN5110_RS05490